rifamycin B biosynthesis in an organism or community that the file does not name
Subsystem of metacyc_16_0_correct_with_REVERSE (sthiele/pyasp), a genome-scale metabolic model of an organism or community that the file does not name. It holds 13 reactions.
The model file names no subsystems; reactions are grouped by the subsystem or pathway that their identifiers have in BiGG, VMH, KEGG or MetaCyc, so a group may be only a fragment of its pathway.

1. RXN-9605
   proansamycin X: C35H46NO10 → 2 H+: H + 34alpha-deoxy-rifamycin W: C35H44NO10  (CCO-CYTOSOL)

2. RXN-9606
   34alpha-deoxy-rifamycin W: C35H44NO10 → rifamycin W: C35H44NO11  (CCO-CYTOSOL)

3. rxn07178 (RXN-9607)
   rifamycin W: C35H44NO11 → 2 H+: H + rifamycin W hemiacetal: C35H42NO11  (CCO-CYTOSOL)

4. rxn04801 (RXN-9608)
   rifamycin W hemiacetal: C35H42NO11 → 27-O-demethyl-25-O-desacetyl-rifamycin S: C34H41NO11  (CCO-CYTOSOL)

5. rxn04803 (RXN-9609)
   H+: H + 27-O-demethyl-25-O-desacetyl-rifamycin S: C34H41NO11 → 27-O-demethyl-25-O-desacetyl-rifamycin SV: C34H42NO11  (CCO-CYTOSOL)

6. rxn04804 (RXN-9610)
   27-O-demethyl-25-O-desacetyl-rifamycin SV: C34H42NO11 + acetyl-CoA: C23H34N7O17P3S → 27-O-demethyl-rifamycin SV: C36H44NO12 + coenzyme A: C21H32N7O16P3S  (CCO-CYTOSOL)

7. S-adenosyl-L-methionine(AdoMet):27-O-demethylrifamycin SV (RXN-9611)
   27-O-demethyl-rifamycin SV: C36H44NO12 + S-adenosyl-L-methionine: C15H23N6O5S → H+: H + rifamycin SV: C37H46NO12 + S-adenosyl-L-homocysteine: C14H20N6O5S  (CCO-CYTOSOL)

8. rxn04452 (RXN-9612)
   rifamycin SV: C37H46NO12 → rifamycin B: C39H47NO14  (CCO-CYTOSOL)

9. RXN-9593
   3-amino-5-hydroxybenzoate: C7H6NO3 + ATP: C10H12N5O13P3 + a polyketide synthase containing an [acp] domain: → a 1-(3-amino-5-hydroxyphenyl)ethan-1-one -[PKS-acp]: + AMP: C10H12N5O7P + diphosphate: HO7P2  (CCO-CYTOSOL)

10. RXN-9594
   a 1-(3-amino-5-hydroxyphenyl)ethan-1-one -[PKS-acp]: + 2 (S)-methylmalonyl-CoA: C25H35N7O19P3S + malonyl-CoA: C24H33N7O19P3S + NADPH: C21H26N7O17P3 + 3 a polyketide synthase containing an [acp] domain: → a 8-(3-amino-5-hydroxyphenyl)-8-hydroxy-3,7-dimethyloctane-2,4,6-trione -[PKS-acp]: + 3 coenzyme A: C21H32N7O16P3S + NADP+: C21H25N7O17P3 + 3 CO2: CO2 + 3 a polyketide synthase containing an [acp] domain:  (CCO-CYTOSOL)

11. RXN-9602
   a 3-amino-8-[(2E)-2,4-dimethyl-5-oxohex-2-enoyl]-5,7-dihydroxy-6-methyl-1,4,5,6-tetrahydronaphthalene-1,4-dione -[PKS-acp]: + 5 (S)-methylmalonyl-CoA: C25H35N7O19P3S + malonyl-CoA: C24H33N7O19P3S + 4 NADPH: C21H26N7O17P3 + 6 a polyketide synthase containing an [acp] domain: → a 3-amino-5,7-dihydroxy-6-methyl-8-[(2E,13E,15E)-5,7,9,11-tetrahydroxy-2,4,6,8,10,12,16-heptamethyl-17-oxooctadeca-2,13,15-trienoyl]-1,4,5,6-tetrahydronaphthalene-1,4-dione-[PKS-acp]: + 6 coenzyme A: C21H32N7O16P3S + 4 NADP+: C21H25N7O17P3 + 6 CO2: CO2 + 2 H2O: H2O + 6 a polyketide synthase containing an [acp] domain:  (CCO-CYTOSOL)

12. RXN-9604
   a 3-amino-5,7-dihydroxy-6-methyl-8-[(2E,13E,15E)-5,7,9,11-tetrahydroxy-2,4,6,8,10,12,16-heptamethyl-17-oxooctadeca-2,13,15-trienoyl]-1,4,5,6-tetrahydronaphthalene-1,4-dione-[PKS-acp]: → proansamycin X: C35H46NO10 + a polyketide synthase containing an [acp] domain:  (CCO-CYTOSOL)

13. RXN-9595
   a 8-(3-amino-5-hydroxyphenyl)-8-hydroxy-3,7-dimethyloctane-2,4,6-trione -[PKS-acp]: → a 3-amino-8-[(2E)-2,4-dimethyl-5-oxohex-2-enoyl]-5,7-dihydroxy-6-methyl-1,4,5,6-tetrahydronaphthalene-1,4-dione -[PKS-acp]:  (CCO-CYTOSOL)